Phenylalanine, tyrosine and tryptophan biosynthesis in Porphyromonas gingivalis A7A1-28
Subsystem of 1403338.3 (emmamglass/PATHGENN), a genome-scale metabolic model of Porphyromonas gingivalis A7A1-28. It holds 11 reactions and 13 genes.
The model file names no subsystems; reactions are grouped by the subsystem or pathway that their identifiers have in BiGG, VMH, KEGG or MetaCyc, so a group may be only a fragment of its pathway.
Identifiers like pgi:PG_1944 are KEGG genes, often of other species, which seem to stand in for this genome's matching genes.

1. 3-Phosphoshikimate 1-Carboxyvinyltransferase (rxn33166_c), EC 2.5.1.19
   3-phosphoshikimate + Phosphoenolpyruvate => 5-O--1-Carboxyvinyl-3-phosphoshikimate + Phosphate  (cytosol)
   Genes: pgi:PG_1944 or elt:FGE20_03965

2. Chorismate Synthase (rxn32460_c), EC 4.2.3.5
   5-O--1-Carboxyvinyl-3-phosphoshikimate => Phosphate + Chorismate  (cytosol)
   Genes: pgn:PGN_1104

3. Chorismate Mutase (rxn33299_c), EC 5.4.99.5
   Chorismate => Prephenate  (cytosol)
   Genes: pgi:PG_0885

4. L-arogenate:2-oxoglutarate aminotransferase (rxn37694_c), EC 2.6.1.57, 2.6.1.78
   Pretyrosine + Oxaloacetate <=> L-Aspartate + Prephenate  (cytosol)
   Genes: mdv:C5Q96_00430

5. ANS (rxn38043_c), EC 4.1.3.27
   L-Glutamine + Chorismate => Anthranilate + Pyruvate + L-Glutamate + H+  (cytosol)
   Genes: sen:SACE_5354 or pgi:PG_0713

6. ANPRT (rxn38274_c), EC 2.4.2.18
   Anthranilate + PRPP => N-5-phosphoribosyl-anthranilate + PPi + H+  (cytosol)
   Genes: daa:AKL17_1428

7. Chorismate Pyruvate-Lyase (Amino-Accepting; Anthranilate-Forming) (rxn32242_c), EC 4.1.3.27
   NH3 + Chorismate => H2O + Pyruvate + H+ + Anthranilate  (cytosol)
   Genes: sen:SACE_5354 or pgi:PG_0713

8. Shikimate 5-Dehydrogenase (rxn27110_c), EC 1.1.1.25, 1.1.1.282
   Shikimate + NADP <=> NADPH + H+ + 3-Dehydroshikimate  (cytosol)
   Genes: puv:PUV_21100 or ptp:RCA23_c30470 or pgi:PG_0978

9. 3-DEHYDROQUINATE-DEHYDRATASE-RXN (rxn30580_c), EC 4.2.1.10
   5-Dehydroquinate <=> 3-Dehydroshikimate + H2O  (cytosol)
   Genes: puv:PUV_21100 or pgt:PGTDC60_0569

10. Phosphoenolpyruvate:D-Erythrose-4-Phosphate C-(1-Carboxyvinyl)Transferase (Phosphate Hydrolysing, 2-Carboxy-2-Oxoethyl-Forming) (rxn01332_c), EC 2.5.1.54, 4.1.2.15
   H2O + Phosphoenolpyruvate + D-Erythrose4-phosphate => DAHP + Phosphate  (cytosol)

11. 3-Dehydroquinate-Synthase-Rxn.D (rxn32559_c), EC 4.2.3.4
   DAHP => 5-Dehydroquinate + Phosphate  (cytosol)
   Genes: pgt:PGTDC60_1219